AGORA2 Blautia torques ERR2230104: Fatty acid synthesis
Organism: Blautia torques ERR2230104
92 reactions and 5 genes.

reaction | equation | compartment | EC | gene rule | PMID
3OAS10M11: 10-methyl-undecanoyl-ACPmalonyl-[acyl-carrier-protein] C-acyltransferase (decarboxylating) | 10-methyl-undecanoyl-ACP + H+ + Malonyl-[acyl-carrier protein] → 12-methyl-3-oxo-tridecanoyl-ACP + acyl carrier protein + CO2 | cytosol | 2.3.1.41 | ERR2230104.contigs.RAST.CDS.1570 and ERR2230104.contigs.RAST.CDS.1565 | -
3OAR12M13: 12-methyl-3-oxo-tridecanoyl-ACPNADP+ oxidoreductase | 12-methyl-3-oxo-tridecanoyl-ACP + H+ + NADPH ⇌ 12-methyl-3-hydroxy-tridecanoyl-ACP + NADP+ | cytosol | 1.1.1.100 | ERR2230104.contigs.RAST.CDS.2060 or ERR2230104.contigs.RAST.CDS.1566 or ERR2230104.contigs.RAST.CDS.96 | -
3OAS12M13: 12-methyl-tridecanoyl-ACPmalonyl-[acyl-carrier-protein] C-acyltransferase (decarboxylating) | 12-methyl-tridecanoyl-ACP + H+ + Malonyl-[acyl-carrier protein] → 14-methyl-3-oxo-pentadecanoyl-ACP + acyl carrier protein + CO2 | cytosol | 2.3.1.41 | ERR2230104.contigs.RAST.CDS.1565 and ERR2230104.contigs.RAST.CDS.1570 | -
3OAR14M15: 14-methyl-3-oxo-pentadecanoyl-ACPNADP+ oxidoreductase | 14-methyl-3-oxo-pentadecanoyl-ACP + H+ + NADPH ⇌ 14-methyl-3-hydroxy-pentadecanoyl-ACP + NADP+ | cytosol | 1.1.1.100 | ERR2230104.contigs.RAST.CDS.2060 or ERR2230104.contigs.RAST.CDS.1566 or ERR2230104.contigs.RAST.CDS.96 | -
3OAS2M3: 2-methylpropionyl-ACPmalonyl-[acyl-carrier-protein] C-acyltransferase (decarboxylating) | 2-methylpropionyl-ACP,isobutyryl-ACP + H+ + Malonyl-[acyl-carrier protein] → 4-methyl-3-oxo-pentanoyl-ACP + acyl carrier protein + CO2 | cytosol | 2.3.1.41 | ERR2230104.contigs.RAST.CDS.1570 and ERR2230104.contigs.RAST.CDS.1565 | -
3OAR4M5: 4-methyl-3-oxo-pentanoyl-ACPNADP+ oxidoreductase | 4-methyl-3-oxo-pentanoyl-ACP + H+ + NADPH ⇌ 4-methyl-3-hydroxy-pentanoyl-ACP + NADP+ | cytosol | 1.1.1.100 | ERR2230104.contigs.RAST.CDS.96 or ERR2230104.contigs.RAST.CDS.1566 or ERR2230104.contigs.RAST.CDS.2060 | -
3OAS3M4: 3-methylbutanoyl-ACPmalonyl-[acyl-carrier-protein] C-acyltransferase (decarboxylating) | 3-methylbutanoyl-ACP,isovaleryl-ACP + H+ + Malonyl-[acyl-carrier protein] → 5-methyl-3-oxo-hexanoyl-ACP + acyl carrier protein + CO2 | cytosol | 2.3.1.41 | ERR2230104.contigs.RAST.CDS.1570 and ERR2230104.contigs.RAST.CDS.1565 | -
3OAR5M6: 5-methyl-3-oxo-hexanoyl-ACPNADP+ oxidoreductase | 5-methyl-3-oxo-hexanoyl-ACP + H+ + NADPH ⇌ 5-methyl-3-hydroxy-hexanoyl-ACP + NADP+ | cytosol | 1.1.1.100 | ERR2230104.contigs.RAST.CDS.96 or ERR2230104.contigs.RAST.CDS.1566 or ERR2230104.contigs.RAST.CDS.2060 | -
3HAD5M6: 5-methyl-3-hydroxy-hexanoyl-ACP hydro-lyase | 5-methyl-3-hydroxy-hexanoyl-ACP → 5-methyl-trans-hex-2-enoyl-ACP + H2O | cytosol | 4.2.1.59 | - | -
EAR5M6: 5mthex2eACP[c][e]:nad[c]P+ oxidoreductase (A-specific) | 5-methyl-trans-hex-2-enoyl-ACP + H+ + NADPH → 5-methyl-hexanoyl-ACP + NADP+ | cytosol | 1.3.1.10 | - | -
3OAS5M6: 5-methyl-hexanoyl-ACPmalonyl-[acyl-carrier-protein] C-acyltransferase (decarboxylating) | 5-methyl-hexanoyl-ACP + H+ + Malonyl-[acyl-carrier protein] → 7-methyl-3-oxo-octanoyl-ACP + acyl carrier protein + CO2 | cytosol | 2.3.1.41 | ERR2230104.contigs.RAST.CDS.1565 and ERR2230104.contigs.RAST.CDS.1570 | -
3OAR7M8: 7-methyl-3-oxo-octanoyl-ACPNADP+ oxidoreductase | 7-methyl-3-oxo-octanoyl-ACP + H+ + NADPH ⇌ 7-methyl-3-hydroxy-octanoyl-ACP + NADP+ | cytosol | 1.1.1.100 | ERR2230104.contigs.RAST.CDS.2060 or ERR2230104.contigs.RAST.CDS.1566 or ERR2230104.contigs.RAST.CDS.96 | -
3HAD7M8: 7-methyl-3-hydroxy-octanoyl-ACP hydro-lyase | 7-methyl-3-hydroxy-octanoyl-ACP → 7-methyl-trans-oct-2-enoyl-ACP + H2O | cytosol | 4.2.1.59 | - | -
EAR7M8x: 7-methyl-trans-oct-2-enoyl-ACPNAD+ oxidoreductase (A-specific) | 7-methyl-trans-oct-2-enoyl-ACP + H+ + NADH → 7-methyl-octanoyl-ACP + NAD+ | cytosol | 1.3.1.9 | - | -
3OAS7M8: 7-methyl-octanoyl-ACPmalonyl-[acyl-carrier-protein] C-acyltransferase (decarboxylating) | 7-methyl-octanoyl-ACP + H+ + Malonyl-[acyl-carrier protein] → 9-methyl-3-oxo-decanoyl-ACP + acyl carrier protein + CO2 | cytosol | 2.3.1.41 | ERR2230104.contigs.RAST.CDS.1565 and ERR2230104.contigs.RAST.CDS.1570 | -
3OAR9M10: 9-methyl-3-oxo-decanoyl-ACPNADP+ oxidoreductase | 9-methyl-3-oxo-decanoyl-ACP + H+ + NADPH ⇌ 9-methyl-3-hydroxy-decanoyl-ACP + NADP+ | cytosol | 1.1.1.100 | ERR2230104.contigs.RAST.CDS.2060 or ERR2230104.contigs.RAST.CDS.96 or ERR2230104.contigs.RAST.CDS.1566 | -
3HAD9M10: 9-methyl-3-hydroxy-decanoyl-ACP hydro-lyase | 9-methyl-3-hydroxy-decanoyl-ACP → 9-methyl-trans-dec-2-enoyl-ACP + H2O | cytosol | 4.2.1.59 | - | -
EAR9M10x: 9-methyl-trans-dec-2-enoyl-ACPNAD+ oxidoreductase (A-specific) | 9-methyl-trans-dec-2-enoyl-ACP + H+ + NADH → 9-methyl-decanoyl-ACP + NAD+ | cytosol | 1.3.1.9 | - | -
3OAS9M10: 9-methyl-decanoyl-ACPmalonyl-[acyl-carrier-protein] C-acyltransferase (decarboxylating) | 9-methyl-decanoyl-ACP + H+ + Malonyl-[acyl-carrier protein] → 11-methyl-3-oxo-dodecanoyl-ACP + acyl carrier protein + CO2 | cytosol | 2.3.1.41 | ERR2230104.contigs.RAST.CDS.1565 and ERR2230104.contigs.RAST.CDS.1570 | -
3OAR11M12: 11-methyl-3-oxo-dodecanoyl-ACPNADP+ oxidoreductase | 11-methyl-3-oxo-dodecanoyl-ACP + H+ + NADPH ⇌ 11-methyl-3-hydroxy-dodecanoyl-ACP + NADP+ | cytosol | 1.1.1.100 | ERR2230104.contigs.RAST.CDS.96 or ERR2230104.contigs.RAST.CDS.1566 or ERR2230104.contigs.RAST.CDS.2060 | -
3HAD11M12: 11-methyl-3-hydroxy-dodecanoyl-ACP hydro-lyase | 11-methyl-3-hydroxy-dodecanoyl-ACP → 11-methyl-trans-dodec-2-enoyl-ACP + H2O | cytosol | 4.2.1.59 | - | -
EAR11M12x: 11-methyl-trans-dodec-2-enoyl-ACPNAD+ oxidoreductase (A-specific) | 11-methyl-trans-dodec-2-enoyl-ACP + H+ + NADH → 11-methyl-dodecanoyl-ACP + NAD+ | cytosol | 1.3.1.9 | - | -
3OAS11M12: 11-methyl-dodecanoyl-ACPmalonyl-[acyl-carrier-protein] C-acyltransferase (decarboxylating) | 11-methyl-dodecanoyl-ACP + H+ + Malonyl-[acyl-carrier protein] → 13-methyl-3-oxo-tetra-decanoyl-ACP + acyl carrier protein + CO2 | cytosol | 2.3.1.41 | ERR2230104.contigs.RAST.CDS.1570 and ERR2230104.contigs.RAST.CDS.1565 | -
3OAR13M14: 13-methyl-3-oxo-tetra-decanoyl-ACPNADP+ oxidoreductase | 13-methyl-3-oxo-tetra-decanoyl-ACP + H+ + NADPH ⇌ 13-methyl-3-hydroxy-tetra-decanoyl-ACP + NADP+ | cytosol | 1.1.1.100 | ERR2230104.contigs.RAST.CDS.1566 or ERR2230104.contigs.RAST.CDS.96 or ERR2230104.contigs.RAST.CDS.2060 | -
3HAD13M14: 13-methyl-3-hydroxy-tetra-decanoyl-ACP hydro-lyase | 13-methyl-3-hydroxy-tetra-decanoyl-ACP → 13-methyl-trans-tetra-dec-2-enoyl-ACP + H2O | cytosol | 4.2.1.59 | - | -
EAR13M14x: 13-methyl-trans-tetra-dec-2-enoyl-ACPNAD+ oxidoreductase (A-specific) | 13-methyl-trans-tetra-dec-2-enoyl-ACP + H+ + NADH → 13-methyl-tetra-decanoyl-ACP + NAD+ | cytosol | 1.3.1.9 | - | -
3OAS13M14: 13-methyl-tetra-decanoyl-ACPmalonyl-[acyl-carrier-protein] C-acyltransferase (decarboxylating) | 13-methyl-tetra-decanoyl-ACP + H+ + Malonyl-[acyl-carrier protein] → 15-methyl-3-oxo-hexa-decanoyl-ACP + acyl carrier protein + CO2 | cytosol | 2.3.1.41 | ERR2230104.contigs.RAST.CDS.1565 and ERR2230104.contigs.RAST.CDS.1570 | -
3OAR15M16: 15-methyl-3-oxo-hexa-decanoyl-ACPNADP+ oxidoreductase | 15-methyl-3-oxo-hexa-decanoyl-ACP + H+ + NADPH ⇌ 15-methyl-3-hydroxy-hexa-decanoyl-ACP + NADP+ | cytosol | 1.1.1.100 | ERR2230104.contigs.RAST.CDS.2060 or ERR2230104.contigs.RAST.CDS.1566 or ERR2230104.contigs.RAST.CDS.96 | -
3HAD15M16: 15-methyl-3-hydroxy-hexa-decanoyl-ACP hydro-lyase | 15-methyl-3-hydroxy-hexa-decanoyl-ACP → 15-methyl-trans-hexa-dec-2-enoyl-ACP + H2O | cytosol | 4.2.1.59 | - | -
EAR15M16: 15mtpalm2eACP[c][e]:nad[c]P+ oxidoreductase (A-specific) | 15-methyl-trans-hexa-dec-2-enoyl-ACP + H+ + NADPH → 15-methyl-hexa-decanoyl-ACP + NADP+ | cytosol | 1.3.1.10 | - | -
3OAS4M3O6: 4-methyl-3-oxo-hexanoyl-ACPmalonyl-[acyl-carrier-protein] C-acyltransferase (decarboxylating) | 2-methylbutanoyl-ACP,2-methylbutyryl-ACP + H+ + Malonyl-[acyl-carrier protein] → 4-methyl-3-oxo-hexanoyl-ACP + acyl carrier protein + CO2 | cytosol | 2.3.1.41 | ERR2230104.contigs.RAST.CDS.1570 and ERR2230104.contigs.RAST.CDS.1565 | -
3OAR4M6: 4-methyl-3-oxo-hexanoyl-ACPNADP+ oxidoreductase | 4-methyl-3-oxo-hexanoyl-ACP + H+ + NADPH ⇌ 4-methyl-3-hydroxy-hexanoyl-ACP + NADP+ | cytosol | 1.1.1.100 | ERR2230104.contigs.RAST.CDS.2060 or ERR2230104.contigs.RAST.CDS.1566 or ERR2230104.contigs.RAST.CDS.96 | -
3HAD4M6: 4-methyl-3-hydroxy-hexanoyl-ACP hydro-lyase | 4-methyl-3-hydroxy-hexanoyl-ACP → 4-methyl-trans-hex-2-enoyl-ACP + H2O | cytosol | 4.2.1.59 | - | -
EAR4M6: 4mthex2eACP[c][e]:nad[c]P+ oxidoreductase (A-specific) | 4-methyl-trans-hex-2-enoyl-ACP + H+ + NADPH → 4-methyl-hexanoyl-ACP + NADP+ | cytosol | 1.3.1.10 | - | -
3OAS4M6: 4-methyl-hexanoyl-ACPmalonyl-[acyl-carrier-protein] C-acyltransferase (decarboxylating) | 4-methyl-hexanoyl-ACP + H+ + Malonyl-[acyl-carrier protein] → 6-methyl-3-oxo-octanoyl-ACP + acyl carrier protein + CO2 | cytosol | 2.3.1.41 | ERR2230104.contigs.RAST.CDS.1565 and ERR2230104.contigs.RAST.CDS.1570 | -
3OAR6M8: 6-methyl-3-oxo-octanoyl-ACPNADP+ oxidoreductase | 6-methyl-3-oxo-octanoyl-ACP + H+ + NADPH ⇌ 6-methyl-3-hydroxy-octanoyl-ACP + NADP+ | cytosol | 1.1.1.100 | ERR2230104.contigs.RAST.CDS.2060 or ERR2230104.contigs.RAST.CDS.1566 or ERR2230104.contigs.RAST.CDS.96 | -
3HAD6M8: 6-methyl-3-hydroxy-octanoyl-ACP hydro-lyase | 6-methyl-3-hydroxy-octanoyl-ACP → 6-methyl-trans-oct-2-enoyl-ACP + H2O | cytosol | 4.2.1.59 | - | -
EAR6M8x: 6-methyl-trans-oct-2-enoyl-ACPNAD+ oxidoreductase (A-specific) | 6-methyl-trans-oct-2-enoyl-ACP + H+ + NADH → 6-methyl-octanoyl-ACP + NAD+ | cytosol | 1.3.1.9 | - | -
3OAS6M8: 6-methyl-octanoyl-ACPmalonyl-[acyl-carrier-protein] C-acyltransferase (decarboxylating) | 6-methyl-octanoyl-ACP + H+ + Malonyl-[acyl-carrier protein] → 8-methyl-3-oxo-decanoyl-ACP + acyl carrier protein + CO2 | cytosol | 2.3.1.41 | ERR2230104.contigs.RAST.CDS.1565 and ERR2230104.contigs.RAST.CDS.1570 | -
3OAR8M10: 8-methyl-3-oxo-decanoyl-ACPNADP+ oxidoreductase | 8-methyl-3-oxo-decanoyl-ACP + H+ + NADPH ⇌ 8-methyl-3-hydroxy-decanoyl-ACP + NADP+ | cytosol | 1.1.1.100 | ERR2230104.contigs.RAST.CDS.1566 or ERR2230104.contigs.RAST.CDS.96 or ERR2230104.contigs.RAST.CDS.2060 | -
3HAD8M10: 8-methyl-3-hydroxy-decanoyl-ACP hydro-lyase | 8-methyl-3-hydroxy-decanoyl-ACP → 8-methyl-trans-dec-2-enoyl-ACP + H2O | cytosol | 4.2.1.59 | - | -
EAR8M10x: 8-methyl-trans-dec-2-enoyl-ACPNAD+ oxidoreductase (A-specific) | 8-methyl-trans-dec-2-enoyl-ACP + H+ + NADH → 8-methyl-decanoyl-ACP + NAD+ | cytosol | 1.3.1.9 | - | -
3OAS8M10: 8-methyl-decanoyl-ACPmalonyl-[acyl-carrier-protein] C-acyltransferase (decarboxylating) | 8-methyl-decanoyl-ACP + H+ + Malonyl-[acyl-carrier protein] → 10-methyl-3-oxo-dodecanoyl-ACP + acyl carrier protein + CO2 | cytosol | 2.3.1.41 | ERR2230104.contigs.RAST.CDS.1570 and ERR2230104.contigs.RAST.CDS.1565 | -
3OAR10M12: 10-methyl-3-oxo-dodecanoyl-ACPNADP+ oxidoreductase | 10-methyl-3-oxo-dodecanoyl-ACP + H+ + NADPH ⇌ 10-methyl-3-hydroxy-dodecanoyl-ACP + NADP+ | cytosol | 1.1.1.100 | ERR2230104.contigs.RAST.CDS.2060 or ERR2230104.contigs.RAST.CDS.96 or ERR2230104.contigs.RAST.CDS.1566 | -
3HAD10M12: 10-methyl-3-hydroxy-dodecanoyl-ACP hydro-lyase | 10-methyl-3-hydroxy-dodecanoyl-ACP → 10-methyl-trans-dodec-2-enoyl-ACP + H2O | cytosol | 4.2.1.59 | - | -
EAR10M12x: 10-methyl-trans-dodec-2-enoyl-ACPNAD+ oxidoreductase (A-specific) | 10-methyl-trans-dodec-2-enoyl-ACP + H+ + NADH → 10-methyl-dodecanoyl-ACP + NAD+ | cytosol | 1.3.1.9 | - | -
3OAS10M12: 10-methyl-dodecanoyl-ACPmalonyl-[acyl-carrier-protein] C-acyltransferase (decarboxylating) | 10-methyl-dodecanoyl-ACP + H+ + Malonyl-[acyl-carrier protein] → 12-methyl-3-oxo-tetra-decanoyl-ACP + acyl carrier protein + CO2 | cytosol | 2.3.1.41 | ERR2230104.contigs.RAST.CDS.1570 and ERR2230104.contigs.RAST.CDS.1565 | -
3OAR12M14: 12-methyl-3-oxo-tetra-decanoyl-ACPNADP+ oxidoreductase | 12-methyl-3-oxo-tetra-decanoyl-ACP + H+ + NADPH ⇌ 12-methyl-3-hydroxy-tetra-decanoyl-ACP + NADP+ | cytosol | 1.1.1.100 | ERR2230104.contigs.RAST.CDS.96 or ERR2230104.contigs.RAST.CDS.1566 or ERR2230104.contigs.RAST.CDS.2060 | -
3HAD12M14: 12-methyl-3-hydroxy-tetra-decanoyl-ACP hydro-lyase | 12-methyl-3-hydroxy-tetra-decanoyl-ACP → 12-methyl-trans-tetra-dec-2-enoyl-ACP + H2O | cytosol | 4.2.1.59 | - | -
EAR12M14x: 12-methyl-trans-tetra-dec-2-enoyl-ACPNAD+ oxidoreductase (A-specific) | 12-methyl-trans-tetra-dec-2-enoyl-ACP + H+ + NADH → 12-methyl-tetra-decanoyl-ACP + NAD+ | cytosol | 1.3.1.9 | - | -
3OAS12M14: 12-methyl-tetra-decanoyl-ACPmalonyl-[acyl-carrier-protein] C-acyltransferase (decarboxylating) | 12-methyl-tetra-decanoyl-ACP + H+ + Malonyl-[acyl-carrier protein] → 14-methyl-3-oxo-hexa-decanoyl-ACP + acyl carrier protein + CO2 | cytosol | 2.3.1.41 | ERR2230104.contigs.RAST.CDS.1565 and ERR2230104.contigs.RAST.CDS.1570 | -
3OAR14M16: 14-methyl-3-oxo-hexa-decanoyl-ACPNADP+ oxidoreductase | 14-methyl-3-oxo-hexa-decanoyl-ACP + H+ + NADPH ⇌ 14-methyl-3-hydroxy-hexa-decanoyl-ACP + NADP+ | cytosol | 1.1.1.100 | ERR2230104.contigs.RAST.CDS.2060 or ERR2230104.contigs.RAST.CDS.96 or ERR2230104.contigs.RAST.CDS.1566 | -
3HAD14M16: 14-methyl-3-hydroxy-hexa-decanoyl-ACP hydro-lyase | 14-methyl-3-hydroxy-hexa-decanoyl-ACP → 14-methyl-trans-hexa-dec-2-enoyl-ACP + H2O | cytosol | 4.2.1.59 | - | -
EAR14M16: 14mtpalm2eACP[c][e]:nad[c]P+ oxidoreductase (A-specific) | 14-methyl-trans-hexa-dec-2-enoyl-ACP + H+ + NADPH → 14-methyl-hexa-decanoyl-ACP + NADP+ | cytosol | 1.3.1.10 | - | -
3OAS4M5: 4-methyl-pentanoyl-ACPmalonyl-[acyl-carrier-protein] C-acyltransferase (decarboxylating) | 4-methyl-pentanoyl-ACP + H+ + Malonyl-[acyl-carrier protein] → 6-methyl-3-oxo-heptanoyl-ACP + acyl carrier protein + CO2 | cytosol | 2.3.1.41 | ERR2230104.contigs.RAST.CDS.1565 and ERR2230104.contigs.RAST.CDS.1570 | -
3OAR6M7: 6-methyl-3-oxo-heptanoyl-ACPNADP+ oxidoreductase | 6-methyl-3-oxo-heptanoyl-ACP + H+ + NADPH ⇌ 6-methyl-3-hydroxy-heptanoyl-ACP + NADP+ | cytosol | 1.1.1.100 | ERR2230104.contigs.RAST.CDS.2060 or ERR2230104.contigs.RAST.CDS.96 or ERR2230104.contigs.RAST.CDS.1566 | -
3OAS6M7: 6-methyl-heptanoyl-ACPmalonyl-[acyl-carrier-protein] C-acyltransferase (decarboxylating) | 6-methyl-heptanoyl-ACP + H+ + Malonyl-[acyl-carrier protein] → 8-methyl-3-oxo-nonanoyl-ACP + acyl carrier protein + CO2 | cytosol | 2.3.1.41 | ERR2230104.contigs.RAST.CDS.1565 and ERR2230104.contigs.RAST.CDS.1570 | -
3OAR8M9: 8-methyl-3-oxo-nonanoyl-ACPNADP+ oxidoreductase | 8-methyl-3-oxo-nonanoyl-ACP + H+ + NADPH ⇌ 8-methyl-3-hydroxy-nonanoyl-ACP + NADP+ | cytosol | 1.1.1.100 | ERR2230104.contigs.RAST.CDS.96 or ERR2230104.contigs.RAST.CDS.1566 or ERR2230104.contigs.RAST.CDS.2060 | -
3OAS8M9: 8-methyl-nonanoyl-ACPmalonyl-[acyl-carrier-protein] C-acyltransferase (decarboxylating) | 8-methyl-nonanoyl-ACP + H+ + Malonyl-[acyl-carrier protein] → 10-methyl-3-oxo-undecanoyl-ACP + acyl carrier protein + CO2 | cytosol | 2.3.1.41 | ERR2230104.contigs.RAST.CDS.1570 and ERR2230104.contigs.RAST.CDS.1565 | -
3OAR10M11: 10-methyl-3-oxo-undecanoyl-ACPNADP+ oxidoreductase | 10-methyl-3-oxo-undecanoyl-ACP + H+ + NADPH ⇌ 10-methyl-3-hydroxy-undecanoyl-ACP + NADP+ | cytosol | 1.1.1.100 | ERR2230104.contigs.RAST.CDS.1566 or ERR2230104.contigs.RAST.CDS.96 or ERR2230104.contigs.RAST.CDS.2060 | -
KAS14: beta-ketoacyl-ACP synthase | Acetyl-ACP + H+ + Malonyl-[acyl-carrier protein] → acyl carrier protein + Acetoacetyl-ACP + CO2 | cytosol | 2.3.1.41 | ERR2230104.contigs.RAST.CDS.1565 and ERR2230104.contigs.RAST.CDS.1570 | -
3OAR40: 3-oxoacyl-[acyl-carrier-protein] reductase (n-C4:0) | Acetoacetyl-ACP + H+ + NADPH ⇌ (3R)-3-Hydroxyacyl-[acyl-carrier protein] + NADP+ | cytosol | 1.1.1.100 | ERR2230104.contigs.RAST.CDS.1566 or ERR2230104.contigs.RAST.CDS.96 or ERR2230104.contigs.RAST.CDS.2060 | -
3HAD40: 3-hydroxyacyl-[acyl-carrier-protein] dehydratase (n-C4:0) | (3R)-3-Hydroxyacyl-[acyl-carrier protein] → But-2-enoyl-[acyl-carrier protein] + H2O | cytosol | 4.2.1.59 | - | -
EAR40x: enoyl-[acyl-carrier-protein] reductase (NADH) (n-C4:0) | But-2-enoyl-[acyl-carrier protein] + H+ + NADH → Butyryl-ACP (n-C4:0ACP) + NAD+ | cytosol | 1.3.1.9 | - | -
3OAS60: 3-oxoacyl-[acyl-carrier-protein] synthase (n-C6:0) | Butyryl-ACP (n-C4:0ACP) + H+ + Malonyl-[acyl-carrier protein] → 3-Oxohexanoyl-[acyl-carrier protein] + acyl carrier protein + CO2 | cytosol | 2.3.1.41 | ERR2230104.contigs.RAST.CDS.1565 and ERR2230104.contigs.RAST.CDS.1570 | -
3OAR60: 3-oxoacyl-[acyl-carrier-protein] reductase (n-C6:0) | 3-Oxohexanoyl-[acyl-carrier protein] + H+ + NADPH ⇌ (R)-3-Hydroxyhexanoyl-[acyl-carrier protein] + NADP+ | cytosol | 1.1.1.100 | ERR2230104.contigs.RAST.CDS.96 or ERR2230104.contigs.RAST.CDS.1566 or ERR2230104.contigs.RAST.CDS.2060 | -
3HAD60: 3-hydroxyacyl-[acyl-carrier-protein] dehydratase (n-C6:0) | (R)-3-Hydroxyhexanoyl-[acyl-carrier protein] → H2O + trans-Hex-2-enoyl-[acyl-carrier protein] | cytosol | 4.2.1.59 | - | -
EAR60x: enoyl-[acyl-carrier-protein] reductase (NADH) (n-C6:0) | H+ + NADH + trans-Hex-2-enoyl-[acyl-carrier protein] → Hexanoyl-ACP (n-C6:0ACP) + NAD+ | cytosol | 1.3.1.9 | - | -
3OAS80: 3-oxoacyl-[acyl-carrier-protein] synthase (n-C8:0) | H+ + Hexanoyl-ACP (n-C6:0ACP) + Malonyl-[acyl-carrier protein] → 3-Oxooctanoyl-[acyl-carrier protein] + acyl carrier protein + CO2 | cytosol | 2.3.1.41 | ERR2230104.contigs.RAST.CDS.1570 and ERR2230104.contigs.RAST.CDS.1565 | -
3OAR80: 3-oxoacyl-[acyl-carrier-protein] reductase (n-C8:0) | 3-Oxooctanoyl-[acyl-carrier protein] + H+ + NADPH ⇌ (R)-3-Hydroxyoctanoyl-[acyl-carrier protein] + NADP+ | cytosol | 1.1.1.100 | ERR2230104.contigs.RAST.CDS.96 or ERR2230104.contigs.RAST.CDS.1566 or ERR2230104.contigs.RAST.CDS.2060 | -
3HAD80: 3-hydroxyacyl-[acyl-carrier-protein] dehydratase (n-C8:0) | (R)-3-Hydroxyoctanoyl-[acyl-carrier protein] → H2O + trans-Oct-2-enoyl-[acyl-carrier protein] | cytosol | 4.2.1.59 | - | -
EAR80x: enoyl-[acyl-carrier-protein] reductase (NADH) (n-C8:0) | H+ + NADH + trans-Oct-2-enoyl-[acyl-carrier protein] → NAD+ + Octanoyl-ACP (n-C8:0ACP) | cytosol | 1.3.1.9 | - | -
3OAS100: 3-oxoacyl-[acyl-carrier-protein] synthase (n-C10:0) | H+ + Malonyl-[acyl-carrier protein] + Octanoyl-ACP (n-C8:0ACP) → 3-Oxodecanoyl-[acyl-carrier protein] + acyl carrier protein + CO2 | cytosol | 2.3.1.41 | ERR2230104.contigs.RAST.CDS.1565 and ERR2230104.contigs.RAST.CDS.1570 | -
3OAR100: 3-oxoacyl-[acyl-carrier-protein] reductase (n-C10:0) | 3-Oxodecanoyl-[acyl-carrier protein] + H+ + NADPH ⇌ (R)-3-Hydroxydecanoyl-[acyl-carrier protein] + NADP+ | cytosol | 1.1.1.100 | ERR2230104.contigs.RAST.CDS.96 or ERR2230104.contigs.RAST.CDS.1566 or ERR2230104.contigs.RAST.CDS.2060 | -
3HAD100: 3-hydroxyacyl-[acyl-carrier-protein] dehydratase (n-C10:0) | (R)-3-Hydroxydecanoyl-[acyl-carrier protein] → H2O + trans-Dec-2-enoyl-[acyl-carrier protein] | cytosol | 4.2.1.59 | - | -
EAR100x: enoyl-[acyl-carrier-protein] reductase (NADH) (n-C10:0) | H+ + NADH + trans-Dec-2-enoyl-[acyl-carrier protein] → Decanoyl-ACP (n-C10:0ACP) + NAD+ | cytosol | 1.3.1.9 | - | -
3OAS120: 3-oxoacyl-[acyl-carrier-protein] synthase (n-C12:0) | Decanoyl-ACP (n-C10:0ACP) + H+ + Malonyl-[acyl-carrier protein] → 3-Oxododecanoyl-[acyl-carrier protein] + acyl carrier protein + CO2 | cytosol | 2.3.1.41 | ERR2230104.contigs.RAST.CDS.1570 and ERR2230104.contigs.RAST.CDS.1565 | -
3OAR120: 3-oxoacyl-[acyl-carrier-protein] reductase (n-C12:0) | 3-Oxododecanoyl-[acyl-carrier protein] + H+ + NADPH ⇌ (R)-3-Hydroxydodecanoyl-[acyl-carrier protein] + NADP+ | cytosol | 1.1.1.100 | ERR2230104.contigs.RAST.CDS.2060 or ERR2230104.contigs.RAST.CDS.96 or ERR2230104.contigs.RAST.CDS.1566 | -
3HAD120: 3-hydroxyacyl-[acyl-carrier-protein] dehydratase (n-C12:0) | (R)-3-Hydroxydodecanoyl-[acyl-carrier protein] → H2O + trans-Dodec-2-enoyl-[acyl-carrier protein] | cytosol | 4.2.1.59 | - | -
EAR120x: enoyl-[acyl-carrier-protein] reductase (NADH) (n-C12:0) | H+ + NADH + trans-Dodec-2-enoyl-[acyl-carrier protein] → Dodecanoyl-ACP (n-C12:0ACP) + NAD+ | cytosol | 1.3.1.9 | - | -
3OAS140: 3-oxoacyl-[acyl-carrier-protein] synthase (n-C14:0) | Dodecanoyl-ACP (n-C12:0ACP) + H+ + Malonyl-[acyl-carrier protein] → 3-Oxotetradecanoyl-[acyl-carrier protein] + acyl carrier protein + CO2 | cytosol | 2.3.1.41 | ERR2230104.contigs.RAST.CDS.1570 and ERR2230104.contigs.RAST.CDS.1565 | -
3OAR140: 3-oxoacyl-[acyl-carrier-protein] reductase (n-C14:0) | 3-Oxotetradecanoyl-[acyl-carrier protein] + H+ + NADPH ⇌ (R)-3-Hydroxytetradecanoyl-[acyl-carrier protein] + NADP+ | cytosol | 1.1.1.100 | ERR2230104.contigs.RAST.CDS.2060 or ERR2230104.contigs.RAST.CDS.96 or ERR2230104.contigs.RAST.CDS.1566 | -
3HAD140: 3-hydroxyacyl-[acyl-carrier-protein] dehydratase (n-C14:0) | (R)-3-Hydroxytetradecanoyl-[acyl-carrier protein] → H2O + trans-Tetradec-2-enoyl-[acyl-carrier protein] | cytosol | 4.2.1.59 | - | -
EAR140x: enoyl-[acyl-carrier-protein] reductase (NADH) (n-C14:0) | H+ + NADH + trans-Tetradec-2-enoyl-[acyl-carrier protein] → Myristoyl-ACP (n-C14:0ACP) + NAD+ | cytosol | 1.3.1.9 | - | -
3OAS160: 3-oxoacyl-[acyl-carrier-protein] synthase (n-C16:0) | H+ + Malonyl-[acyl-carrier protein] + Myristoyl-ACP (n-C14:0ACP) → 3-Oxohexadecanoyl-[acyl-carrier protein] + acyl carrier protein + CO2 | cytosol | 2.3.1.41 | ERR2230104.contigs.RAST.CDS.1570 and ERR2230104.contigs.RAST.CDS.1565 | -
3OAR160: 3-oxoacyl-[acyl-carrier-protein] reductase (n-C16:0) | 3-Oxohexadecanoyl-[acyl-carrier protein] + H+ + NADPH ⇌ R-3-hydroxypalmitoyl-[acyl-carrier protein] + NADP+ | cytosol | 1.1.1.100 | ERR2230104.contigs.RAST.CDS.1566 or ERR2230104.contigs.RAST.CDS.96 or ERR2230104.contigs.RAST.CDS.2060 | -
3HAD160: 3-hydroxyacyl-[acyl-carrier-protein] dehydratase (n-C16:0) | R-3-hydroxypalmitoyl-[acyl-carrier protein] → H2O + trans-Hexadec-2-enoyl-[acyl-carrier protein] | cytosol | 4.2.1.59 | - | -
EAR160x: enoyl-[acyl-carrier-protein] reductase (NADH) (n-C16:0) | H+ + NADH + trans-Hexadec-2-enoyl-[acyl-carrier protein] → NAD+ + Palmitoyl-ACP (n-C16:0ACP) | cytosol | 1.3.1.9 | - | -
3OAS180: 3-oxoacyl-[acyl-carrier-protein] synthase (n-C18:0) | H+ + Malonyl-[acyl-carrier protein] + Palmitoyl-ACP (n-C16:0ACP) → 3-Oxooctadecanoyl-[acyl-carrier protein] + acyl carrier protein + CO2 | cytosol | 2.3.1.41 | ERR2230104.contigs.RAST.CDS.1565 and ERR2230104.contigs.RAST.CDS.1570 | -
3OAR180: 3-oxoacyl-[acyl-carrier-protein] reductase (n-C18:0) | 3-Oxooctadecanoyl-[acyl-carrier protein] + H+ + NADPH ⇌ (R)-3-Hydroxyoctadecanoyl-[acyl-carrier protein] + NADP+ | cytosol | 1.1.1.100 | ERR2230104.contigs.RAST.CDS.1566 or ERR2230104.contigs.RAST.CDS.96 or ERR2230104.contigs.RAST.CDS.2060 | -
3HAD180: 3-hydroxyacyl-[acyl-carrier-protein] dehydratase (n-C18:0) | (R)-3-Hydroxyoctadecanoyl-[acyl-carrier protein] → H2O + trans-octadec-2-enoyl-[acyl-carrier protein] | cytosol | 4.2.1.59 | - | -
EAR180x: enoyl-[acyl-carrier-protein] reductase (NADH) (n-C18:0) | H+ + NADH + trans-octadec-2-enoyl-[acyl-carrier protein] → NAD+ + Octadecanoyl-ACP (n-C18:0ACP) | cytosol | 1.3.1.9 | - | -